Terpenoid backbone biosynthesis in Acinetobacter baumannii
Subsystem of Acinetobacter_baumannii_KBase_DEMETER (hzauzqy/Exogenous-Nutrients), a genome-scale metabolic model of Acinetobacter baumannii. It holds 12 reactions and 7 genes.

1. 1-deoxy-D-xylulose 5-phosphate synthase (DXPS), EC 2.2.1.7
   Glyceraldehyde 3-phosphate + proton + Pyruvate → Carbon dioxide + 1-deoxy-D-xylulose 5-phosphate  (cytosol)
   Genes: Acinetobacter_baumannii_ATCC_19606.fna_assembly.RAST.CDS.173

2. 1-deoxy-D-xylulose reductoisomerase, reversible (DXPRIr)
   1-deoxy-D-xylulose 5-phosphate + proton + Nicotinamide adenine dinucleotide phosphate - reduced ⇌ 2-C-methyl-D-erythritol 4-phosphate + Nicotinamide adenine dinucleotide phosphate  (cytosol)
   Genes: Acinetobacter_baumannii_ATCC_19606.fna_assembly.RAST.CDS.1275

3. 2-C-methyl-D-erythritol 4-phosphate cytidylyltransferase (MEPCT), EC 2.7.7.60
   2-C-methyl-D-erythritol 4-phosphate + CTP + proton → 4-(cytidine 5-diphospho)-2-C-methyl-D-erythritol + Diphosphate  (cytosol)
   Genes: Acinetobacter_baumannii_ATCC_19606.fna_assembly.RAST.CDS.1363

4. 4-(cytidine 5-diphospho)-2-C-methyl-D-erythritol kinase (CDPMEK), EC 2.7.1.148
   4-(cytidine 5-diphospho)-2-C-methyl-D-erythritol + ATP → 2-phospho-4-(cytidine 5-diphospho)-2-C-methyl-D-erythritol + ADP + proton  (cytosol)
   Genes: Acinetobacter_baumannii_ATCC_19606.fna_assembly.RAST.CDS.2698

5. 2-C-methyl-D-erythritol 2,4-cyclodiphosphate synthase (MECDPS), EC 4.6.1.12
   2-phospho-4-(cytidine 5-diphospho)-2-C-methyl-D-erythritol → 2-C-methyl-D-erythritol 2,4-cyclodiphosphate + CMP  (cytosol)
   Genes: Acinetobacter_baumannii_ATCC_19606.fna_assembly.RAST.CDS.1263

6. 2C-methyl-D-erythritol 2,4 cyclodiphosphate dehydratase (MECDPDH2)
   2-C-methyl-D-erythritol 2,4-cyclodiphosphate + Nicotinamide adenine dinucleotide - reduced → 1-hydroxy-2-methyl-2-(E)-butenyl 4-diphosphate + Water + Nicotinamide adenine dinucleotide  (cytosol)

7. 1-hydroxy-2-methyl-2-(E)-butenyl 4-diphosphate reductase (dmpp) (DMPPS), EC 1.17.1.2
   1-hydroxy-2-methyl-2-(E)-butenyl 4-diphosphate + proton + Nicotinamide adenine dinucleotide - reduced → Dimethylallyl diphosphate + Water + Nicotinamide adenine dinucleotide  (cytosol)
   Genes: Acinetobacter_baumannii_ATCC_19606.fna_assembly.RAST.CDS.109

8. isopentenyl-diphosphateNAD(P)+ oxidoreductase (IPDPS2)
   1-hydroxy-2-methyl-2-(E)-butenyl 4-diphosphate + proton + Nicotinamide adenine dinucleotide phosphate - reduced → Water + Isopentenyl diphosphate + Nicotinamide adenine dinucleotide phosphate  (cytosol)
   Genes: Acinetobacter_baumannii_ATCC_19606.fna_assembly.RAST.CDS.109

9. all-trans-Heptaprenyltransferase (HETT)
   all-trans-Heptaprenyl diphosphate + Isopentenyl diphosphate → all-trans-Octaprenyl diphosphate + Diphosphate  (cytosol)

10. di-trans,poly-cis-Decaprenyl-diphosphate:isopentenyl-diphosphate (IPDPUPT)
   7 Isopentenyl diphosphate + trans,trans,cis-Geranylgeranyl diphosphate → 7 Diphosphate + Undecaprenyl diphosphate  (cytosol)

11. prenyl transferase (PREN)
   Farnesyl diphosphate + 4 Isopentenyl diphosphate → all-trans-Heptaprenyl diphosphate + 4 Diphosphate  (cytosol)

12. solanesyl-diphosphate:4-hydroxybenzoate nonaprenyltransferase (SDPNPT)
   4-hydroxybenzoate + all-trans-Nonaprenyl diphosphate; solanesyl diphosphate ⇌ Nonaprenyl-4-hydroxybenzoate + Diphosphate  (cytosol)
   Genes: Acinetobacter_baumannii_ATCC_19606.fna_assembly.RAST.CDS.823